Sulfur cycle - Leadbettera azotonutricia
KEGG pathway taz01320
Organism: Leadbettera azotonutricia (Prokaryotes > Bacteria > Spirochaetota > Leadbettera)
Projected from a reference pathway through KEGG orthologs, so not all of it need apply to this organism.
Class: Pathway map

Assimilatory sulfate reduction, sulfate => H2S (module M00176, partly present)
Step 1: Sulfate => Adenylyl sulfate. ATP + Sulfate <=> Diphosphate + Adenylyl sulfate (R00529, EC 2.7.7.4). Catalysed by bifunctional enzyme CysN/CysC: TREAZ_1731; sulfate adenylyltransferase subunit 2: TREAZ_1732.
Step 2: Adenylyl sulfate => 3'-Phosphoadenylyl sulfate. ATP + Adenylyl sulfate <=> ADP + 3'-Phosphoadenylyl sulfate (R00509, EC 2.7.1.25). Catalysed by bifunctional enzyme CysN/CysC: TREAZ_1731.
Step 3: 3'-Phosphoadenylyl sulfate => Sulfite. Thioredoxin + 3'-Phosphoadenylyl sulfate <=> Thioredoxin disulfide + Sulfite + Adenosine 3',5'-bisphosphate (R02021, EC 1.8.4.8). Catalysed by phosphoadenosine phosphosulfate reductase: TREAZ_1733.
Step 4: Sulfite => Hydrogen sulfide. Reaction R00858 or R00859. No gene is listed for this step.

Further reactions
  Hydrogen sulfide => L-Cysteine. O-Acetyl-L-serine + Hydrogen sulfide <=> L-Cysteine + Acetate (R00897, EC 2.5.1.47). Catalysed by cysteine synthase: cysK_2 (TREAZ_1486), cysK_1 (TREAZ_1601), cysK_3 (TREAZ_3538).

Modules complete in this genome
  Cysteine biosynthesis, serine => cysteine (M00021)
